Model Exported from COBRA Toolbox (emilpaulitz/PCM): MetaCyc:methylerythritol phosphate pathway I
Organism: an organism or community that the file does not name
12 reactions and 8 genes.

- Adenosine 5-triphosphate + 4-Cytidine_5-diphospho-2-C-methyl-D-erythritol + 0.487221 prot_G00642 -> Adenosine 5-diphosphate + H+, proton + 2-Phospho-4-cytidine_5-diphospho-2-C-methyl-D-erythritol in the chloroplast. CDP-ME_kinase (EC 2.7.1.148), encoded by ATTanz_1_2G26550. Rhea 18437, 18438; KEGG R05634; MetaNetX MNXR153163.
- NADPH + H+, proton + 1-Deoxy-D-xylulose_5-phosphate + 2.7315 prot_G01432 -> NADP+ + 2-C-Methyl-D-erythritol_4-phosphate in the chloroplast. 1-deoxy-D-xylulose-5-phosphate_isomeroreductase (reversible) (EC 1.1.1.267), encoded by ATTanz_1_5G62260. Rhea 13717, 13718; KEGG R05688; MetaNetX MNXR153413.
- NADP+ + 2-C-Methyl-D-erythritol_4-phosphate + 2.7315 prot_G01432 -> NADPH + H+, proton + 1-Deoxy-D-xylulose_5-phosphate in the chloroplast. 1-deoxy-D-xylulose-5-phosphate_isomeroreductase (EC 1.1.1.267), encoded by ATTanz_1_5G62260. Rhea 13717, 13718; KEGG R05688; MetaNetX MNXR153413.
- Pyruvate + H+, proton + Glyceraldehyde 3-phosphate + 31.6279 prot_G00704 -> 1-Deoxy-D-xylulose_5-phosphate + CO2, carbon dioxide in the chloroplast. 1-deoxy-D-xylulose-5-phosphate_synthase (EC 2.2.1.7), encoded by ATTanz_1_3G30720. Rhea 12605, 12606; KEGG R05636; MetaNetX MNXR153417.
- Pyruvate + H+, proton + Glyceraldehyde 3-phosphate + 33.4444 prot_G01137 -> 1-Deoxy-D-xylulose_5-phosphate + CO2, carbon dioxide in the chloroplast. 1-deoxy-D-xylulose-5-phosphate_synthase (EC 2.2.1.7), encoded by ATTanz_1_4G22940. Rhea 12605, 12606; KEGG R05636; MetaNetX MNXR153417.
- H+, proton + 2-C-Methyl-D-erythritol_4-phosphate + Cytidine triphosphate + 0.302105 prot_G00533 -> Diphosphate, Pyrophosphate + 4-Cytidine_5-diphospho-2-C-methyl-D-erythritol in the chloroplast. 2-C-methyl-D-erythritol 4-phosphate cytidylyltransferase (EC 2.7.7.60), encoded by ATTanz_1_2G11700. Rhea 13429, 13430; KEGG R05633; MetaNetX MNXR153215.
- Diphosphate, Pyrophosphate + 4-Cytidine_5-diphospho-2-C-methyl-D-erythritol + 0.302105 prot_G00533 -> H+, proton + 2-C-Methyl-D-erythritol_4-phosphate + Cytidine triphosphate in the chloroplast. 2-C-methyl-D-erythritol_4-phosphate_cytidylyltransferase (reversible) (EC 2.7.7.60), encoded by ATTanz_1_2G11700. Rhea 13429, 13430; KEGG R05633; MetaNetX MNXR153215.
- 2-Phospho-4-cytidine_5-diphospho-2-C-methyl-D-erythritol + 2.29444 prot_G00040 -> 2-C-Methyl-D-erythritol 2 4-cyclodiphosphate + Cytidine 5-monophosphate in the chloroplast. 2-Phospho-4-(cytidine 5'-diphospho)-2-C-methyl-D-erythritol CMP-lyase (cyclizing) (EC 4.6.1.12), encoded by ATTanz_1_1G56230. Rhea 23864, 23865; KEGG R05637; MetaNetX MNXR188381.
- [PR0101] Isopentenyl_diphosphate + 0.000255203 prot_G00738 -> Dimethylallyl_diphosphate in the chloroplast. isopentenyl-diphosphate Delta3-Delta2-isomerase (EC 5.3.3.2), encoded by ATTanz_1_3G11860. Rhea 23284, 23285; KEGG R01123; MetaNetX MNXR100796.
- Dimethylallyl_diphosphate + 0.000255203 prot_G00738 -> [PR0101] Isopentenyl_diphosphate in the chloroplast. isopentenyl-diphosphate Delta3-Delta2-isomerase (reversible) (EC 5.3.3.2), encoded by ATTanz_1_3G11860. Rhea 23284, 23285; KEGG R01123; MetaNetX MNXR100796.
- [PR0101] Isopentenyl_diphosphate + 0.000259457 prot_G01487 -> Dimethylallyl_diphosphate in the chloroplast. isopentenyl-diphosphate Delta3-Delta2-isomerase (EC 5.3.3.2), encoded by ATTanz_1_5G24050. Rhea 23284, 23285; KEGG R01123; MetaNetX MNXR100796.
- Dimethylallyl_diphosphate + 0.000259457 prot_G01487 -> [PR0101] Isopentenyl_diphosphate in the chloroplast. isopentenyl-diphosphate Delta3-Delta2-isomerase (reversible) (EC 5.3.3.2), encoded by ATTanz_1_5G24050. Rhea 23284, 23285; KEGG R01123; MetaNetX MNXR100796.